Methionine Biosynthesis in Anaeromyxobacter dehalogenans
Subsystem of Anaeromyxobacter_dehalogenans_2CP-C_SEED_model (yw595/SEED), a genome-scale metabolic model of Anaeromyxobacter dehalogenans. It holds 21 reactions and 22 genes.

- NAD + 5-Methyltetrahydrofolate <-> NADH + H+ + 5-10-Methylenetetrahydrofolate in the cytosol. 5-methyltetrahydrofolate:NAD+ oxidoreductase (EC 1.5.1.20), encoded by peg.2668.
- NADP + 5-Methyltetrahydrofolate <-> NADPH + H+ + 5-10-Methylenetetrahydrofolate in the cytosol. 5-methyltetrahydrofolate:NADP+ oxidoreductase (EC 1.5.1.20), encoded by peg.2668.
- NADP + L-Homoserine <-> NADPH + H+ + L-Aspartate4-semialdehyde in the cytosol. L-Homoserine:NADP+ oxidoreductase (EC 1.1.1.3), encoded by (peg.1633) or (peg.3917).
- Acetyl-CoA + L-Serine -> CoA + O-Acetyl-L-serine in the cytosol. serine O-acetyltransferase (EC 2.3.1.30), encoded by peg.1277.
- H2S + O-Acetyl-L-serine -> Acetate + H+ + L-Cysteine in the cytosol. O3-Acetyl-L-serine acetate-lyase (adding hydrogen sulfide) (EC 2.5.1.65), encoded by (peg.1276) or (peg.2308) or (peg.2660).
- H2S2O3 + O-Acetyl-L-homoserine + trdrd <-> Acetate + Sulfite + Homocysteine + trdox in the cytosol. O-Acetyl-L-homoserine acetate-lyase (adding methanethiol) (EC 2.5.1.49), encoded by (peg.198) or (peg.921).
- L-Cysteine + O-Acetyl-L-homoserine <-> Acetate + Cystathionine in the cytosol. O-Acetyl-L-homoserine succinate-lyase (adding cysteine) (EC 2.5.1.49), encoded by peg.2076.
- H2S2O3 + O-Acetyl-L-serine + trdrd <-> Acetate + Sulfite + L-Cysteine + trdox in the cytosol. cysteine synthase (Thiosulfate) (EC 4.2.99.8), encoded by (peg.1276) or (peg.2308) or (peg.2660).
- H2O + L-Cysteine -> NH3 + Pyruvate + H2S in the cytosol. L-Cysteine L-homocysteine-lyase (deaminating) (EC 4.4.1.1), encoded by peg.3695.
- H2S + O-Acetyl-L-homoserine -> Acetate + H+ + Homocysteine in the cytosol. O-Acetyl-L-homoserine acetate-lyase (adding methanethiol) (EC 2.5.1.49), encoded by (peg.198) or (peg.921).
- L-Serine + Homocysteine <-> H2O + Cystathionine in the cytosol. L-Serine hydro-lyase (adding homocysteine) (EC 4.2.1.22), encoded by (peg.3289) or (peg.3694).
- H2O + Cystathionine -> NH3 + L-Cysteine + 2-Oxobutyrate in the cytosol. L-Cystathionine Lysteine-lyase (deaminating) (EC 4.4.1.1), encoded by peg.3695.
- Succinate + Cystathionine <-> L-Cysteine + O-Succinyl-L-homoserine in the cytosol. O-Succinyl-L-homoserine succinate-lyase (adding cysteine) (EC 4.2.99.9), encoded by peg.2076.
- H2O + O-Succinyl-L-homoserine -> NH3 + Succinate + H+ + 2-Oxobutyrate in the cytosol. O-Succinyl-L-homoserine succinate-lyase (adding cysteine) (EC 2.5.1.48), encoded by peg.2076.
- H2S + O-Succinyl-L-homoserine <-> Succinate + H+ + Homocysteine in the cytosol. O-Succinyl-L-homoserine succinate-lyase (adding cysteine) (EC 2.5.1.48), encoded by (peg.198) or (peg.921).
- H2O + S-Adenosyl-homocysteine <-> Homocysteine + Adenosine in the cytosol. S-Adenosyl-L-homocysteine hydrolase (EC 3.3.1.1), encoded by (peg.1421) or (peg.155) or (peg.1779).
- Homocysteine + 5-Methyltetrahydrofolate <-> L-Methionine + Tetrahydrofolate in the cytosol. 5-Methyltetrahydrofolate:L-homocysteine S-methyltransferase (EC 2.1.1.14), encoded by (peg.1773) or (peg.84).
- H2O + ATP + L-Methionine -> Phosphate + PPi + S-Adenosyl-L-methionine in the cytosol. ATP:L-methione S-adenosyltransferase (EC 2.5.1.6), encoded by peg.153.
- ATP + L-Homoserine <-> ADP + O-Phospho-L-homoserine in the cytosol. ATP:L-homoserine O-phosphotransferase (EC 2.7.1.39), encoded by peg.3320.
- H2O + S-Adenosyl-homocysteine <-> Adenine + S-Ribosylhomocysteine in the cytosol. S-Adenosyl-L-homocysteine homocysteinylribohydrolase (EC 3.2.2.9), encoded by peg.2514.
- Acetyl-CoA + L-Homoserine -> CoA + O-Acetyl-L-homoserine in the cytosol. Acetyl-CoA:L-homoserine O-acetyltransferase (EC 2.3.1.31), encoded by peg.1396.

Genes: peg.198, peg.921, peg.2668, peg.1633, peg.3917, peg.2076, peg.1277, peg.3695, peg.1276, peg.2308, peg.2660, peg.3320, peg.2514, peg.1396, peg.153, peg.3289, peg.3694, peg.1421, peg.155, peg.1779, peg.1773, peg.84